One subsystem of KBase model GCF_000014565.1, a genome-scale metabolic model of Rhodococcus jostii RHA1: 10 reactions and 9 genes.
The model file names no subsystems; reactions are grouped by the subsystem or pathway that their identifiers have in BiGG, VMH, KEGG or MetaCyc, so a group may be only a fragment of its pathway.

1. maltose glucohydrolase, EC 3.2.1.20
   H2O + Maltose -> 2 D-Glucose  (cytosol)
   Genes: RHA1_RS20790

2. alpha,alpha-Trehalose:orthophosphate beta-D-glucosyltransferase, EC 2.4.1.64
   Phosphate + TRHL <-> D-Glucose + beta-D-Glucose 1-phosphate  (cytosol)
   Genes: RHA1_RS26240

3. Maltose:phosphate 1-beta-D-glucosyltransferase, EC 2.4.1.8
   Phosphate + Maltose <-> D-Glucose + beta-D-Glucose 1-phosphate  (cytosol)
   Genes: RHA1_RS26240

4. beta-D-Glucose 1-phosphate 1,6-phosphomutase, EC 5.4.2.6
   beta-D-Glucose 1-phosphate <-> beta-D-Glucose 6-phosphate  (cytosol)
   Genes: RHA1_RS26245

5. Maltose alpha-D-glucosylmutase, EC 5.4.99.16
   Maltose <-> TRHL  (cytosol)
   Genes: RHA1_RS29525

6. ATP:alpha-D-glucose-1-phosphate adenylyltransferase, EC 2.7.7.27
   ATP + Glucose-1-phosphate <-> PPi + ADPglucose  (cytosol)
   Genes: RHA1_RS29195

7. cellobiose glucohydrolase, EC 3.2.1.21
   H2O + CELB -> 2 beta-D-Glucose  (cytosol)
   Genes: RHA1_RS14350

8. Trehalose-6-phosphate phosphohydrolase, EC 3.1.3.12
   H2O + Trehalose 6-phosphate -> Phosphate + TRHL  (cytosol)
   Genes: RHA1_RS21835 and RHA1_RS00245

9. CTP:alpha-D-glucose-1-phosphate cytidylyltransferase, EC 2.7.7.33
   CTP + Glucose-1-phosphate <-> PPi + CDP-glucose  (cytosol)
   Genes: RHA1_RS28050

10. cellobiose glucohydrolase, EC 3.2.1.21, 3.2.1.74
   H2O + CELB -> 2 D-Glucose  (cytosol)
   Genes: RHA1_RS14350

Genes: RHA1_RS20790, RHA1_RS29525, RHA1_RS29195, RHA1_RS26240, RHA1_RS14350, RHA1_RS21835, RHA1_RS00245, RHA1_RS26245, RHA1_RS28050

Subsystem: Starch and sucrose metabolism